One subsystem of AGORA2 Enterococcus faecium EnGen0375, a genome-scale metabolic model of Enterococcus faecium EnGen0375, version 2.01: 4 reactions and 8 genes.

- dTTP + D-Glucose 1-phosphate + H+ => dTDP-glucose(2-) + Diphosphate in the cytosol. Glucose-1-Phosphate Thymidylyltransferase (EC 2.7.7.24), encoded by rfbA [WP_002286449.1] or I575_RS17665.
- dTDP-glucose(2-) => dTDP-4-dehydro-6-deoxy-alpha-D-glucose(2-) + H2O in the cytosol. DTDPglucose 4, 6-Dehydratase (EC 4.2.1.46), encoded by WP_002294532.1 or I575_RS17675.
- ADP + H+ + alpha-D-Ribose 5-phosphate <=> ADPribose + phosphate in the cytosol. ADP:D-ribose-5-phosphate adenylyltransferase, encoded by WP_002298530.1 or I575_RS17755.
- ATP + alpha-D-Ribose 5-phosphate <=> ADP + H+ + D-Ribose 1,5-bisphosphate in the cytosol. ATP:D-ribose-5-phosphate 1-phosphotransferase, encoded by E6A31_RS10500 [WP_002289675.1] or I575_RS13730.

Genes: rfbA, I575_RS17665, WP_002298530.1, I575_RS17755, E6A31_RS10500, I575_RS13730, WP_002294532.1, I575_RS17675

Subsystem: Nucleotide sugar metabolism